One subsystem of Mannheimia_succiniciproducens_MBEL55E_SEED_model (yw595/SEED), a genome-scale metabolic model of [Mannheimia] succiniciproducens MBEL55E: 12 reactions and 12 genes.

1. IMP 1,2-hydrolase (decyclizing), EC 2.1.2.3, 3.5.4.10
   H2O + IMP <-> FAICAR  (cytosol)
   Genes: peg.1217

2. 10-Formyltetrahydrofolate:5'-phosphoribosyl-5-amino-4-, EC 2.1.2.3
   10-Formyltetrahydrofolate + AICAR <-> Tetrahydrofolate + FAICAR  (cytosol)
   Genes: peg.1217

3. 10-Formyltetrahydrofolate:5'-phosphoribosylglycinamide, EC 2.1.2.2
   10-Formyltetrahydrofolate + GAR <-> H+ + Tetrahydrofolate + N-Formyl-GAR  (cytosol)
   Genes: peg.591

4. 5'-Phosphoribosylformylglycinamide:L-glutamine amido-ligase, EC 6.3.5.3
   H2O + ATP + L-Glutamine + N-Formyl-GAR -> ADP + Phosphate + L-Glutamate + H+ + 5'-Phosphoribosylformylglycinamidine  (cytosol)
   Genes: peg.1696

5. 2-(Formamido)-N1-(5-phosphoribosyl)acetamidine cyclo-ligase, EC 6.3.3.1
   ATP + 5'-Phosphoribosylformylglycinamidine <-> ADP + Phosphate + H+ + AIR  (cytosol)
   Genes: peg.590

6. 1-(5-Phosphoribosyl)-5-amino-4-carboxyimidazole:L-aspartate ligase, EC 6.3.2.6
   ATP + L-Aspartate + 5'-Phosphoribosyl-4-carboxy-5-aminoimidazole -> ADP + Phosphate + 2 H+ + SAICAR  (cytosol)
   Genes: peg.1390

7. 1-(5'-Phosphoribosyl)-5-amino-4-(N-succinocarboxamide)-imidazole, EC 4.3.2.2
   SAICAR <-> Fumarate + AICAR  (cytosol)
   Genes: peg.284

8. ATP:D-ribose-5-phosphate pyrophosphotransferase, EC 2.7.6.1
   ATP + ribose-5-phosphate <-> AMP + PRPP  (cytosol)
   Genes: peg.1443

9. 5-Phosphoribosylamine:pyrophosphate phosphoribosyltransferase, EC 2.4.2.14
   H2O + L-Glutamine + PRPP -> PPi + L-Glutamate + 5-Phosphoribosylamine  (cytosol)
   Genes: peg.941

10. 5-Phospho-D-ribosylamine:glycine ligase (ADP-forming), EC 6.3.4.13
   ATP + Glycine + 5-Phosphoribosylamine -> ADP + Phosphate + H+ + GAR  (cytosol)
   Genes: peg.1216

11. glycinamide ribonucleotide transformylase, EC 2.1.2.-
   ATP + Formate + GAR -> ADP + Phosphate + H+ + N-Formyl-GAR  (cytosol)
   Genes: peg.400

12. 1-(5-Phospho-D-ribosyl)-5-amino-4-imidazolecarboxylate carboxy-lyase, EC 4.1.1.21
   H+ + 5'-Phosphoribosyl-4-carboxy-5-aminoimidazole -> CO2 + AIR  (cytosol)
   Genes: peg.969 and peg.970

Subsystem: De Novo Purine Biosynthesis